Pathway: Biosynthesis of cofactors - Halobellus limi
KEGG pathway hlm01240
Organism: Halobellus limi (Prokaryotes > Archaea > Methanobacteriota > Halobellus)
Derived from the reference map by orthology, which does not show that the pathway is active here.
Class: Pathway map

[Coenzyme A biosynthesis, archaea, 2-oxoisovalerate => 4-phosphopantoate => CoA (module M00914, complete in this genome)]
1. 3-Methyl-2-oxobutanoic acid => 2-Dehydropantoate. 5,10-Methylenetetrahydrofolate + 3-Methyl-2-oxobutanoic acid + H2O <=> Tetrahydrofolate + 2-Dehydropantoate (R01226, EC 2.1.2.11). Catalysed by 3-methyl-2-oxobutanoate hydroxymethyltransferase: panB (DV707_14210).
2. 2-Dehydropantoate => (R)-Pantoate. (R)-Pantoate + NADP+ <=> 2-Dehydropantoate + NADPH + H+ (R02472, EC 1.1.1.169). Catalysed by 2-dehydropantoate 2-reductase: DV707_14205.
3. (R)-Pantoate => (R)-4-Phosphopantoate. ATP + (R)-Pantoate <=> ADP + (R)-4-Phosphopantoate (R09378, EC 2.7.1.169). Catalysed by pantoate kinase: DV707_12675.
4. (R)-4-Phosphopantoate => D-4'-Phosphopantothenate. ATP + (R)-4-Phosphopantoate + beta-Alanine <=> AMP + Diphosphate + D-4'-Phosphopantothenate (R09379, EC 6.3.2.36). Catalysed by 4-phosphopantoate---beta-alanine ligase: DV707_12670.
5. D-4'-Phosphopantothenate => (R)-4'-Phosphopantothenoyl-L-cysteine. CTP + D-4'-Phosphopantothenate + L-Cysteine <=> CMP + Diphosphate + (R)-4'-Phosphopantothenoyl-L-cysteine (R04231, EC 6.3.2.5). Catalysed by phosphopantothenoylcysteine decarboxylase / phosphopantothenate---cysteine ligase: coaBC (DV707_12305).
6. (R)-4'-Phosphopantothenoyl-L-cysteine => Pantetheine 4'-phosphate. (R)-4'-Phosphopantothenoyl-L-cysteine <=> Pantetheine 4'-phosphate + CO2 (R03269, EC 4.1.1.36). Catalysed by phosphopantothenoylcysteine decarboxylase / phosphopantothenate---cysteine ligase: coaBC.
7. Pantetheine 4'-phosphate => Dephospho-CoA. ATP + Pantetheine 4'-phosphate <=> Diphosphate + Dephospho-CoA (R03035, EC 2.7.7.3). Catalysed by pantetheine-phosphate adenylyltransferase: DV707_06970.
8. Dephospho-CoA => CoA. GTP + Dephospho-CoA <=> GDP + CoA (R12608, EC 2.7.1.237). Catalysed by GTP-dependent dephospho-CoA kinase: DV707_13770.

[De novo pyrimidine biosynthesis, glutamine (+ PRPP) => UMP (module M00051, complete in this genome)]
1. L-Glutamine => Carbamoyl phosphate. 2 ATP + L-Glutamine + HCO3- + H2O <=> 2 ADP + Orthophosphate + L-Glutamate + Carbamoyl phosphate (R00575, EC 6.3.5.5). Catalysed by carbamoyl-phosphate synthase large subunit: DV707_03730; carbamoyl-phosphate synthase small subunit: DV707_04140.
2. Carbamoyl phosphate => N-Carbamoyl-L-aspartate. Carbamoyl phosphate + L-Aspartate <=> Orthophosphate + N-Carbamoyl-L-aspartate (R01397, EC 2.1.3.2). Catalysed by aspartate carbamoyltransferase catalytic subunit: pyrB (DV707_09510); aspartate carbamoyltransferase regulatory subunit: DV707_09515.
3. N-Carbamoyl-L-aspartate => (S)-Dihydroorotate. (S)-Dihydroorotate + H2O <=> N-Carbamoyl-L-aspartate (R01993, EC 3.5.2.3). Catalysed by dihydroorotase: DV707_14330.
4. (S)-Dihydroorotate => Orotate. (S)-Dihydroorotate + Quinone <=> Orotate + Hydroquinone (R01868, EC 1.3.5.2). Catalysed by dihydroorotate dehydrogenase: DV707_00180.
5. Orotate + 5-Phospho-alpha-D-ribose 1-diphosphate => Orotidine 5'-phosphate. Orotidine 5'-phosphate + Diphosphate <=> Orotate + 5-Phospho-alpha-D-ribose 1-diphosphate (R01870, EC 2.4.2.10). Catalysed by orotate phosphoribosyltransferase: DV707_02615.
6. Orotidine 5'-phosphate => UMP. Orotidine 5'-phosphate <=> UMP + CO2 (R00965, EC 4.1.1.23). Catalysed by orotidine-5'-phosphate decarboxylase: pyrF (DV707_03300).

[Pyrimidine ribonucleotide biosynthesis, UMP => UDP/UTP,CDP/CTP (module M00052, complete in this genome)]
1. UMP <=> UDP. ATP + UMP <=> ADP + UDP (R00158, EC 2.7.4.22). Catalysed by uridylate kinase: DV707_14530.
2. UDP <=> UTP. ATP + UDP <=> ADP + UTP (R00156, EC 2.7.4.6). Catalysed by nucleoside-diphosphate kinase: DV707_05460.
3. UTP => CTP. ATP + UTP + Ammonia <=> ADP + Orthophosphate + CTP (R00571, EC 6.3.4.2). Catalysed by CTP synthase: pyrG (DV707_04630). Alternatively: ATP + UTP + L-Glutamine + H2O <=> ADP + Orthophosphate + CTP + L-Glutamate (R00573, EC 6.3.4.2). Catalysed by CTP synthase: pyrG.
4. CTP <=> CDP. ATP + CDP <=> ADP + CTP (R00570, EC 2.7.4.6). Catalysed by nucleoside-diphosphate kinase: DV707_05460.

[Molybdenum cofactor biosynthesis, GTP => molybdenum cofactor (module M00880, complete in this genome)]
1. GTP => (8S)-3',8-Cyclo-7,8-dihydroguanosine 5'-triphosphate. GTP + S-Adenosyl-L-methionine + Reduced acceptor <=> (8S)-3',8-Cyclo-7,8-dihydroguanosine 5'-triphosphate + 5'-Deoxyadenosine + L-Methionine + Acceptor (R09394, EC 4.1.99.22). Catalysed by GTP 3',8-cyclase: moaA (DV707_06165).
2. (8S)-3',8-Cyclo-7,8-dihydroguanosine 5'-triphosphate => Precursor Z. (8S)-3',8-Cyclo-7,8-dihydroguanosine 5'-triphosphate + H2O <=> Precursor Z + Diphosphate (R11372, EC 4.6.1.17). Catalysed by cyclic pyranopterin monophosphate synthase: moaC (DV707_11310).
3. Precursor Z => Molybdopterin. Precursor Z + 2 Thiocarboxy-[sulfur-carrier protein] <=> Molybdopterin + 2 Sulfur-carrier protein (R09395, EC 2.8.1.12). Catalysed by molybdopterin synthase catalytic subunit: DV707_14525.
4. Molybdopterin => Adenylated molybdopterin. ATP + Molybdopterin <=> Diphosphate + Adenylated molybdopterin (R09726, EC 2.7.7.75). Catalysed by molybdopterin adenylyltransferase: DV707_05195.
5. Adenylated molybdopterin => Molybdoenzyme molybdenum cofactor. Adenylated molybdopterin + Molybdate <=> Molybdoenzyme molybdenum cofactor + AMP + H2O (R09735, EC 2.10.1.1). Catalysed by molybdopterin molybdotransferase: DV707_03415, DV707_03420, DV707_10400.

[Adenine ribonucleotide biosynthesis, IMP => ADP,ATP (module M00049, complete in this genome)]
1. IMP => N6-(1,2-Dicarboxyethyl)-AMP. GTP + IMP + L-Aspartate <=> GDP + Orthophosphate + N6-(1,2-Dicarboxyethyl)-AMP (R01135, EC 6.3.4.4). Catalysed by adenylosuccinate synthase: DV707_10200.
2. N6-(1,2-Dicarboxyethyl)-AMP => AMP. N6-(1,2-Dicarboxyethyl)-AMP <=> Fumarate + AMP (R01083, EC 4.3.2.2). Catalysed by adenylosuccinate lyase: DV707_10570.
3. AMP => ADP. ATP + AMP <=> 2 ADP (R00127, EC 2.7.4.3). Catalysed by adenylate kinase: DV707_06120; adenylate kinase: DV707_08910.
4. ADP => ATP. ATP + NDP <=> ADP + Nucleoside triphosphate (R00331, EC 2.7.4.6). Catalysed by nucleoside-diphosphate kinase: DV707_05460.

[C1-unit interconversion, prokaryotes (module M00140, complete in this genome)]
1. Tetrahydrofolate => 5,10-Methylenetetrahydrofolate. 5,10-Methylenetetrahydrofolate + Glycine + H2O <=> Tetrahydrofolate + L-Serine (R00945, EC 2.1.2.1). Catalysed by glycine hydroxymethyltransferase: DV707_05125, DV707_15260.
2. 5,10-Methylenetetrahydrofolate <=> 5,10-Methenyltetrahydrofolate. 5,10-Methylenetetrahydrofolate + NADP+ <=> 5,10-Methenyltetrahydrofolate + NADPH (R01220, EC 1.5.1.5). Catalysed by methylenetetrahydrofolate dehydrogenase (NADP+) / methenyltetrahydrofolate cyclohydrolase: DV707_05120.
3. 5,10-Methenyltetrahydrofolate <=> 10-Formyltetrahydrofolate. 5,10-Methenyltetrahydrofolate + H2O <=> 10-Formyltetrahydrofolate + H+ (R01655, EC 3.5.4.9). Catalysed by methylenetetrahydrofolate dehydrogenase (NADP+) / methenyltetrahydrofolate cyclohydrolase: DV707_05120.
4. 10-Formyltetrahydrofolate => Tetrahydrofolate. Tetrahydrofolate + Formate + ATP <=> ADP + Orthophosphate + 10-Formyltetrahydrofolate (R00943, EC 6.3.4.3). Catalysed by formate--tetrahydrofolate ligase: DV707_15365.

[Heme biosynthesis, archaea, siroheme => heme (module M00847, complete in this genome)]
1. Siroheme => 12,18-Didecarboxysiroheme. Siroheme <=> 12,18-Didecarboxysiroheme + 2 CO2 (R12000, EC 4.1.1.111). Catalysed by siroheme decarboxylase: DV707_03450, DV707_06605.
2. 12,18-Didecarboxysiroheme <=> Fe-coproporphyrin III (R12001). Catalysed by Fe-coproporphyrin III synthase: DV707_09015.
3. Fe-coproporphyrin III => Heme. Fe-coproporphyrin III + 2 S-Adenosyl-L-methionine <=> Heme + 2 CO2 + 2 5'-Deoxyadenosine + 2 L-Methionine (R12002, EC 1.3.98.6). Catalysed by AdoMet-dependent heme synthase: DV707_15920. Alternatively: Fe-coproporphyrin III + 2 Hydrogen peroxide <=> Heme + 2 CO2 + 4 H2O (R11522, EC 1.3.98.5). Catalysed by hydrogen peroxide-dependent heme synthase: DV707_14565.

[Cobalamin biosynthesis, anaerobic, uroporphyrinogen III => sirohydrochlorin => cobyrinate a,c-diamide (module M00924, partly present)]
1. Uroporphyrinogen III => Precorrin 2. 2 S-Adenosyl-L-methionine + Uroporphyrinogen III <=> 2 S-Adenosyl-L-homocysteine + Precorrin 2 (R03194, EC 2.1.1.107). Catalysed by uroporphyrin-III C-methyltransferase: cobA (DV707_00620).
2. Precorrin 2 => Sirohydrochlorin. Precorrin 2 + NAD+ <=> Sirohydrochlorin + NADH + H+ (R03947, EC 1.3.1.76). Catalysed by precorrin-2 dehydrogenase: DV707_03445.
3. Sirohydrochlorin => Cobalt-sirohydrochlorin. Sirohydrochlorin + Cobalt ion <=> Cobalt-sirohydrochlorin + 2 H+ (R05807, EC 4.99.1.3). Catalysed by sirohydrochlorin cobaltochelatase: DV707_02885, DV707_08505.
4. Cobalt-sirohydrochlorin => Cobalt-factor III. Cobalt-sirohydrochlorin + S-Adenosyl-L-methionine <=> Cobalt-factor III + S-Adenosyl-L-homocysteine (R05808, EC 2.1.1.151). Catalysed by precorrin-2/cobalt-factor-2 C20-methyltransferase: DV707_02920.
5. Cobalt-factor III => Cobalt-precorrin 4. S-Adenosyl-L-methionine + Cobalt-factor III + Reduced acceptor <=> S-Adenosyl-L-homocysteine + Cobalt-precorrin 4 + Acceptor (R11580, EC 2.1.1.272). Catalysed by precorrin-3B C17-methyltransferase / cobalt-factor III methyltransferase: cobJ (DV707_02900), DV707_02905.
6. Cobalt-precorrin 4 => Cobalt-precorrin 5A. Cobalt-precorrin 4 + S-Adenosyl-L-methionine <=> Cobalt-precorrin 5A + S-Adenosyl-L-homocysteine (R05810, EC 2.1.1.271). Catalysed by precorrin-4/cobalt-precorrin-4 C11-methyltransferase: DV707_02915.
7. Cobalt-precorrin 5A => Cobalt-precorrin 5B. Cobalt-precorrin 5A + H2O <=> Cobalt-precorrin 5B + Acetaldehyde (R07772, EC 3.7.1.12). Catalysed by cobalt-precorrin 5A hydrolase: cbiG (DV707_02910).
8. Cobalt-precorrin 5B => Cobalt-precorrin 6. Reaction R07773. No gene is listed for this step.
9. Cobalt-precorrin 6 => Cobalt-dihydro-precorrin 6. Reaction R05812. No gene is listed for this step.
10. Cobalt-dihydro-precorrin 6 => Cobalt-precorrin 7. Cobalt-dihydro-precorrin 6 + S-Adenosyl-L-methionine <=> Cobalt-precorrin 7 + S-Adenosyl-L-homocysteine + CO2 (R07774, EC 2.1.1.196). Catalysed by cobalt-precorrin-6B (C15)-methyltransferase: cbiT (DV707_02925).
11. Cobalt-precorrin 7 => Cobalt-precorrin 8. Cobalt-precorrin 7 + S-Adenosyl-L-methionine <=> Cobalt-precorrin 8 + S-Adenosyl-L-homocysteine (R07775, EC 2.1.1.289). Catalysed by cobalt-precorrin-7 (C5)-methyltransferase: DV707_02845.
12. Cobalt-precorrin 8 <=> Cobyrinate (R05814, EC 5.4.99.60). Catalysed by precorrin-8X/cobalt-precorrin-8 methylmutase: DV707_02850.
13. Cobyrinate => Cob(II)yrinate a,c diamide. Cobyrinate + 2 L-Glutamine + 2 ATP + 2 H2O <=> Cob(II)yrinate a,c diamide + 2 L-Glutamate + 2 ADP + 2 Orthophosphate (R05815, EC 6.3.5.11). Catalysed by cobyrinic acid a,c-diamide synthase: DV707_02835, DV707_12485.

[Siroheme biosynthesis, glutamyl-tRNA => siroheme (module M00846, partly present)]
1. L-Glutamyl-tRNA(Glu) => (S)-4-Amino-5-oxopentanoate. L-Glutamyl-tRNA(Glu) + NADPH + H+ <=> (S)-4-Amino-5-oxopentanoate + tRNA(Glu) + NADP+ (R04109, EC 1.2.1.70). Catalysed by glutamyl-tRNA reductase: DV707_03440.
2. (S)-4-Amino-5-oxopentanoate => 5-Aminolevulinate. 5-Aminolevulinate <=> (S)-4-Amino-5-oxopentanoate (R02272, EC 5.4.3.8). Catalysed by glutamate-1-semialdehyde 2,1-aminomutase: DV707_00600.
3. 5-Aminolevulinate => Porphobilinogen. 2 5-Aminolevulinate <=> Porphobilinogen + 2 H2O (R00036, EC 4.2.1.24). Catalysed by porphobilinogen synthase: DV707_00570.
4. Porphobilinogen => Hydroxymethylbilane. 4 Porphobilinogen + H2O <=> Hydroxymethylbilane + 4 Ammonia (R00084, EC 2.5.1.61). Catalysed by hydroxymethylbilane synthase: hemC (DV707_00615).
5. Hydroxymethylbilane => Uroporphyrinogen III. Hydroxymethylbilane <=> Uroporphyrinogen III + H2O (R03165, EC 4.2.1.75). Catalysed by uroporphyrinogen-III synthase: DV707_00625.
6. Uroporphyrinogen III => Precorrin 2. Reaction R03194 (cobA), as in step 1 of module M00924.
7. Precorrin 2 => Sirohydrochlorin. Reaction R03947 (DV707_03445), as in step 2 of module M00924.
8. Sirohydrochlorin => Siroheme. Reaction R02864. No gene is listed for this step.

[Cobalamin biosynthesis, aerobic, uroporphyrinogen III => precorrin 2 => cobyrinate a,c-diamide (module M00925, partly present)]
1. Uroporphyrinogen III => Precorrin 2. Reaction R03194 (cobA), as in step 1 of module M00924.
2. Precorrin 2 => Precorrin 3A. S-Adenosyl-L-methionine + Precorrin 2 <=> S-Adenosyl-L-homocysteine + Precorrin 3A + H+ (R03948, EC 2.1.1.130). Catalysed by precorrin-2/cobalt-factor-2 C20-methyltransferase: DV707_02920.
3. Precorrin 3A => Precorrin 3B. Reaction R05217. No gene is listed for this step.
4. Precorrin 3B => Precorrin 4. S-Adenosyl-L-methionine + Precorrin 3B <=> S-Adenosyl-L-homocysteine + Precorrin 4 (R05180, EC 2.1.1.131). Catalysed by precorrin-3B C17-methyltransferase / cobalt-factor III methyltransferase: cobJ, DV707_02905.
5. Precorrin 4 => Precorrin 5. S-Adenosyl-L-methionine + Precorrin 4 <=> S-Adenosyl-L-homocysteine + Precorrin 5 (R05181, EC 2.1.1.133). Catalysed by precorrin-4/cobalt-precorrin-4 C11-methyltransferase: DV707_02915.
6. Precorrin 5 => Precorrin 6X. Reaction R05219. No gene is listed for this step.
7. Precorrin 6X => Precorrin 6Y. Reaction R05150. No gene is listed for this step.
8. Precorrin 6Y => Precorrin 8X. Reaction R05149. No gene is listed for this step.
9. Precorrin 8X <=> Hydrogenobyrinate (R05177, EC 5.4.99.61). Catalysed by precorrin-8X/cobalt-precorrin-8 methylmutase: DV707_02850.
10. Hydrogenobyrinate => Hydrogenobyrinate a,c diamide. Hydrogenobyrinate + 2 L-Glutamine + 2 ATP + 2 H2O <=> Hydrogenobyrinate a,c diamide + 2 Orthophosphate + 2 L-Glutamate + 2 ADP (R05224, EC 6.3.5.9). Catalysed by cobyrinic acid a,c-diamide synthase: DV707_02835, DV707_12485.
11. Hydrogenobyrinate a,c diamide => Cob(II)yrinate a,c diamide. Hydrogenobyrinate a,c diamide + Cobalt ion + ATP + H2O <=> Cob(II)yrinate a,c diamide + Orthophosphate + ADP + H+ (R05227, EC 6.6.1.2). Catalysed by cobaltochelatase CobN: cobN (DV707_02855).

[F420 biosynthesis, archaea (module M00378, partly present)]
1. 5-Amino-6-(1-D-ribitylamino)uracil => 5-Amino-5-(4-hydroxybenzyl)-6-(D-ribitylimino)-5,6-dihydrouracil. Reaction R12161. No gene is listed for this step.
2. 5-Amino-5-(4-hydroxybenzyl)-6-(D-ribitylimino)-5,6-dihydrouracil => 7,8-Didemethyl-8-hydroxy-5-deazariboflavin. 5-Amino-5-(4-hydroxybenzyl)-6-(D-ribitylimino)-5,6-dihydrouracil + S-Adenosyl-L-methionine <=> 7,8-Didemethyl-8-hydroxy-5-deazariboflavin + Ammonia + L-Methionine + 5'-Deoxyadenosine (R12162, EC 4.3.1.32). Catalysed by 7,8-didemethyl-8-hydroxy-5-deazariboflavin synthase: DV707_03515.
3. New starting compound: (2S)-2-Phospholactate => (2S)-Lactyl-2-diphospho-5'-guanosine. (2S)-2-Phospholactate + GTP <=> (2S)-Lactyl-2-diphospho-5'-guanosine + Diphosphate (R09397, EC 2.7.7.68). Catalysed by 2-phospho-L-lactate/phosphoenolpyruvate guanylyltransferase: cofC (DV707_03520).
4. (2S)-Lactyl-2-diphospho-5'-guanosine + 7,8-Didemethyl-8-hydroxy-5-deazariboflavin => Coenzyme F420-0. 7,8-Didemethyl-8-hydroxy-5-deazariboflavin + (2S)-Lactyl-2-diphospho-5'-guanosine <=> Coenzyme F420-0 + GMP (R09398, EC 2.7.8.28). Catalysed by LPPG:FO 2-phospho-L-lactate transferase: DV707_05055.
5. Coenzyme F420-0 => Coenzyme F420-1. Coenzyme F420-0 + GTP + L-Glutamate <=> Coenzyme F420-1 + GDP + Orthophosphate (R09399, EC 6.3.2.31). Catalysed by coenzyme F420-0:L-glutamate ligase / coenzyme F420-1:gamma-L-glutamate ligase: DV707_02460.
6. Coenzyme F420-1 => Coenzyme F420. Coenzyme F420-1 + GTP + L-Glutamate <=> Coenzyme F420 + GDP + Orthophosphate (R09400, EC 6.3.2.34). Catalysed by coenzyme F420-0:L-glutamate ligase / coenzyme F420-1:gamma-L-glutamate ligase: DV707_02460.

[Cobalamin biosynthesis, cobyrinate a,c-diamide => cobalamin (module M00122, partly present)]
1. Cob(II)yrinate a,c diamide => Adenosyl cobyrinate a,c diamide. 2 ATP + 2 Cob(II)yrinate a,c diamide + [Reduced NADPH---hemoprotein reductase] <=> 2 Triphosphate + 2 Adenosyl cobyrinate a,c diamide + [Oxidized NADPH---hemoprotein reductase] (R12184, EC 2.5.1.17). Catalysed by cob(I)alamin adenosyltransferase: DV707_03315; cob(I)alamin adenosyltransferase: DV707_12620.
2. Adenosyl cobyrinate a,c diamide => Adenosyl cobyrinate hexaamide. Adenosyl cobyrinate a,c diamide + 4 L-Glutamine + 4 ATP + 4 H2O <=> Adenosyl cobyrinate hexaamide + 4 L-Glutamate + 4 Orthophosphate + 4 ADP (R05225, EC 6.3.5.10). Catalysed by adenosylcobyric acid synthase: DV707_12615.
3. Adenosyl cobyrinate hexaamide => Adenosyl cobinamide. ATP + Adenosyl cobyrinate hexaamide + (R)-1-Aminopropan-2-ol <=> ADP + Orthophosphate + Adenosyl cobinamide (R07302, EC 6.3.1.10). Catalysed by adenosylcobinamide-phosphate synthase: DV707_12455.
4. Adenosyl cobinamide => Adenosyl cobinamide phosphate. Reaction R05221 or R06558. No gene is listed for this step.
  Alternative to steps 3-4: Adenosyl cobyrinate hexaamide => Adenosyl cobinamide phosphate. Adenosyl cobyrinate hexaamide + D-1-Aminopropan-2-ol O-phosphate + ATP <=> Adenosyl cobinamide phosphate + ADP + Orthophosphate (R06529, EC 6.3.1.10). Catalysed by adenosylcobinamide-phosphate synthase: DV707_12455.
5. Adenosyl cobinamide phosphate => Adenosine-GDP-cobinamide. Reaction R05222. No gene is listed for this step.
6. New starting compound: Dimethylbenzimidazole => N1-(5-Phospho-alpha-D-ribosyl)-5,6-dimethylbenzimidazole. Reaction R04148. No gene is listed for this step.
7. N1-(5-Phospho-alpha-D-ribosyl)-5,6-dimethylbenzimidazole => alpha-Ribazole. Reaction R04594. No gene is listed for this step.
8. Adenosine-GDP-cobinamide + alpha-Ribazole => Cobamide coenzyme. Cobamide coenzyme + GMP <=> Adenosine-GDP-cobinamide + alpha-Ribazole (R05223, EC 2.7.8.26). Catalysed by adenosylcobinamide-GDP ribazoletransferase: cobS (DV707_12460).

[Riboflavin biosynthesis, fungi, GTP => riboflavin/FMN/FAD (module M00911, partly present)]
1. GTP => 2,5-Diamino-6-(5-phospho-D-ribosylamino)pyrimidin-4(3H)-one. Reaction R00425. No gene is listed for this step.
2. 2,5-Diamino-6-(5-phospho-D-ribosylamino)pyrimidin-4(3H)-one => 2,5-Diamino-6-(5-phospho-D-ribitylamino)pyrimidin-4(3H)-one. 2,5-Diamino-6-(5-phospho-D-ribosylamino)pyrimidin-4(3H)-one + NADH + H+ <=> 2,5-Diamino-6-(5-phospho-D-ribitylamino)pyrimidin-4(3H)-one + NAD+ (R09375, EC 1.1.1.302). Catalysed by 2,5-diamino-6-(ribosylamino)-4(3H)-pyrimidinone 5'-phosphate reductase: DV707_07160. Alternatively: 2,5-Diamino-6-(5-phospho-D-ribosylamino)pyrimidin-4(3H)-one + NADPH + H+ <=> 2,5-Diamino-6-(5-phospho-D-ribitylamino)pyrimidin-4(3H)-one + NADP+ (R09376, EC 1.1.1.302). Catalysed by 2,5-diamino-6-(ribosylamino)-4(3H)-pyrimidinone 5'-phosphate reductase: DV707_07160.
3. 2,5-Diamino-6-(5-phospho-D-ribitylamino)pyrimidin-4(3H)-one => 5-Amino-6-(5'-phospho-D-ribitylamino)uracil. Reaction R09377. No gene is listed for this step.
4. 5-Amino-6-(5'-phospho-D-ribitylamino)uracil => 5-Amino-6-(1-D-ribitylamino)uracil. Reaction R07280. No gene is listed for this step.
5. New starting compound: D-Ribulose 5-phosphate => L-3,4-Dihydroxybutan-2-one 4-phosphate. D-Ribulose 5-phosphate <=> L-3,4-Dihydroxybutan-2-one 4-phosphate + Formate (R07281, EC 4.1.99.12). Catalysed by 3,4-dihydroxy 2-butanone 4-phosphate synthase: ribB (DV707_02585).
6. 5-Amino-6-(1-D-ribitylamino)uracil + L-3,4-Dihydroxybutan-2-one 4-phosphate => 6,7-Dimethyl-8-(D-ribityl)lumazine. 5-Amino-6-(1-D-ribitylamino)uracil + L-3,4-Dihydroxybutan-2-one 4-phosphate <=> 6,7-Dimethyl-8-(D-ribityl)lumazine + 2 H2O + Orthophosphate (R04457, EC 2.5.1.78). Catalysed by 6,7-dimethyl-8-ribityllumazine synthase: DV707_08665.
7. 6,7-Dimethyl-8-(D-ribityl)lumazine => Riboflavin. 2 6,7-Dimethyl-8-(D-ribityl)lumazine <=> Riboflavin + 5-Amino-6-(1-D-ribitylamino)uracil (R00066, EC 2.5.1.9). Catalysed by riboflavin synthase: DV707_13730.
8. Riboflavin => FMN. Reaction R00549. No gene is listed for this step.
9. FMN => FAD. Reaction R00161. No gene is listed for this step.

[Pantothenate biosynthesis, valine/L-aspartate => pantothenate (module M00119, partly present)]
1. L-Valine <=> 3-Methyl-2-oxobutanoic acid. L-Valine + 2-Oxoglutarate <=> 3-Methyl-2-oxobutanoic acid + L-Glutamate (R01214, EC 2.6.1.42). Catalysed by branched-chain amino acid aminotransferase: DV707_02590, DV707_13445.
2. 3-Methyl-2-oxobutanoic acid => 2-Dehydropantoate. Reaction R01226 (panB), as in step 1 of module M00914.
3. 2-Dehydropantoate => (R)-Pantoate. Reaction R02472 (DV707_14205), as in step 2 of module M00914.
4. New starting compound: L-Aspartate => beta-Alanine. L-Aspartate <=> beta-Alanine + CO2 (R00489, EC 4.1.1.11). Catalysed by tyrosine decarboxylase / aspartate 1-decarboxylase: mfnA (DV707_11510).
5. (R)-Pantoate + beta-Alanine => Pantothenate. Reaction R02473. No gene is listed for this step.

[Thiamine biosynthesis, archaea, AIR (+ NAD+) => TMP/TPP (module M00896, partly present)]
1. Glycine + NAD+ => ADP-5-ethyl-4-methylthiazole-2-carboxylate. NAD+ + Glycine + Hydrogen sulfide <=> Nicotinamide + ADP-5-ethyl-4-methylthiazole-2-carboxylate + 3 H2O (R12026, EC 2.4.2.59). Catalysed by sulfide-dependent adenosine diphosphate thiazole synthase: DV707_12630.
2. ADP-5-ethyl-4-methylthiazole-2-carboxylate => 2-(2-Carboxy-4-methylthiazol-5-yl)ethyl phosphate. Reaction R10711. No gene is listed for this step.
3. New starting compound: Aminoimidazole ribotide => 4-Amino-2-methyl-5-(phosphooxymethyl)pyrimidine. Reaction R03472. No gene is listed for this step.
4. 4-Amino-2-methyl-5-(phosphooxymethyl)pyrimidine => 4-Amino-5-hydroxymethyl-2-methylpyrimidine diphosphate. ATP + 4-Amino-2-methyl-5-(phosphooxymethyl)pyrimidine <=> ADP + 4-Amino-5-hydroxymethyl-2-methylpyrimidine diphosphate (R04509, EC 2.7.4.7). Catalysed by hydroxymethylpyrimidine kinase / phosphomethylpyrimidine kinase / thiamine-phosphate diphosphorylase: thiD (DV707_08680).
5. 4-Amino-5-hydroxymethyl-2-methylpyrimidine diphosphate + 2-(2-Carboxy-4-methylthiazol-5-yl)ethyl phosphate => Thiamin monophosphate. 4-Amino-5-hydroxymethyl-2-methylpyrimidine diphosphate + 2-(2-Carboxy-4-methylthiazol-5-yl)ethyl phosphate <=> Thiamin monophosphate + Diphosphate + CO2 (R10712, EC 2.5.1.3). Catalysed by hydroxymethylpyrimidine kinase / phosphomethylpyrimidine kinase / thiamine-phosphate diphosphorylase: thiD.
6. Thiamin monophosphate => Thiamin diphosphate. ATP + Thiamin monophosphate <=> ADP + Thiamin diphosphate (R00617, EC 2.7.4.16). Catalysed by thiamine-monophosphate kinase: thiL (DV707_14505).

[Lipoic acid biosynthesis, plants and bacteria, octanoyl-ACP => dihydrolipoyl-E2/H (module M00881, partly present)]
1. Octanoyl-[acp] => [Lipoyl-carrier protein E2]-N6-octanoyl-L-lysine. Reaction R12427. No gene is listed for this step.
2. [Lipoyl-carrier protein E2]-N6-octanoyl-L-lysine => Enzyme N6-(dihydrolipoyl)lysine. [Lipoyl-carrier protein E2]-N6-octanoyl-L-lysine + [Fe-S] cluster scaffold protein carrying a [4Fe-4S]2+ cluster + 2 S-Adenosyl-L-methionine + 2 Reduced [2Fe-2S] ferredoxin + 8 H+ <=> Enzyme N6-(dihydrolipoyl)lysine + [Fe-S] cluster scaffold protein + 2 Hydrogen sulfide + 4 Fe2+ + 2 L-Methionine + 2 5'-Deoxyadenosine + 2 Oxidized [2Fe-2S] ferredoxin (R12423, EC 2.8.1.8). Catalysed by lipoyl synthase: lipA (DV707_00245).
3. From the substrate of step 1: Octanoyl-[acp] => [Glycine cleavage system H]-N6-octanoyl-L-lysine. Reaction R12428. No gene is listed for this step.
4. [Glycine cleavage system H]-N6-octanoyl-L-lysine => Dihydrolipoylprotein. [Glycine cleavage system H]-N6-octanoyl-L-lysine + [Fe-S] cluster scaffold protein carrying a [4Fe-4S]2+ cluster + 2 S-Adenosyl-L-methionine + 2 Reduced [2Fe-2S] ferredoxin + 8 H+ <=> Dihydrolipoylprotein + [Fe-S] cluster scaffold protein + 2 Hydrogen sulfide + 4 Fe2+ + 2 L-Methionine + 2 5'-Deoxyadenosine + 2 Oxidized [2Fe-2S] ferredoxin (R12424, EC 2.8.1.8). Catalysed by lipoyl synthase: lipA.

[Further reactions]
  Isochorismate => 2-Succinyl-5-enolpyruvyl-6-hydroxy-3-cyclohexene-1-carboxylate. Isochorismate + 2-Oxoglutarate <=> 2-Succinyl-5-enolpyruvyl-6-hydroxy-3-cyclohexene-1-carboxylate + CO2 (R08165, EC 2.2.1.9). Catalysed by 2-succinyl-5-enolpyruvyl-6-hydroxy-3-cyclohexene-1-carboxylate synthase: DV707_09565.
  (1R,6R)-6-Hydroxy-2-succinylcyclohexa-2,4-diene-1-carboxylate => 2-Succinylbenzoate. 2-Succinylbenzoate + H2O <=> (1R,6R)-6-Hydroxy-2-succinylcyclohexa-2,4-diene-1-carboxylate (R04031, EC 4.2.1.113). Catalysed by o-succinylbenzoate synthase: DV707_09525.
  2-Succinylbenzoate => 2-Succinylbenzoyl-CoA. ATP + 2-Succinylbenzoate + CoA <=> AMP + Diphosphate + 2-Succinylbenzoyl-CoA (R04030, EC 6.2.1.26). Catalysed by o-succinylbenzoate---CoA ligase: DV707_10115.
  2-Succinylbenzoyl-CoA => 1,4-Dihydroxy-2-naphthoyl-CoA. 2-Succinylbenzoyl-CoA <=> 1,4-Dihydroxy-2-naphthoyl-CoA + H2O (R07263, EC 4.1.3.36). Catalysed by naphthoate synthase: DV707_09560.
  L-Glutamate => L-Glutamyl-tRNA(Glu). tRNA(Glu) + L-Glutamate + ATP <=> L-Glutamyl-tRNA(Glu) + Diphosphate + AMP (R05578, EC 6.1.1.17). Catalysed by glutamyl-tRNA synthetase: DV707_05225.
  3-Ketoglutaryl-[acp] methyl ester => 3-Hydroxyglutaryl-[acp] methyl ester. 3-Ketoglutaryl-[acp] methyl ester + NADPH + H+ <=> 3-Hydroxyglutaryl-[acp] methyl ester + NADP+ (R10116, EC 1.1.1.100). Catalysed by 3-oxoacyl-[acyl-carrier protein] reductase: DV707_09815, DV707_15960.
  3-Ketopimeloyl-[acp] methyl ester => 3-Hydroxypimeloyl-[acp] methyl ester. 3-Ketopimeloyl-[acp] methyl ester + NADPH + H+ <=> 3-Hydroxypimeloyl-[acp] methyl ester + NADP+ (R10120, EC 1.1.1.100). Catalysed by 3-oxoacyl-[acyl-carrier protein] reductase: DV707_09815, DV707_15960.
  Adenylyl-[sulfur-carrier protein] => Thiocarboxy-[sulfur-carrier protein]. [Enzyme]-S-sulfanylcysteine + Adenylyl-[sulfur-carrier protein] + Reduced acceptor <=> AMP + Thiocarboxy-[sulfur-carrier protein] + [Enzyme]-cysteine + Acceptor (R07461, EC 2.8.1.4). Catalysed by tRNA uracil 4-sulfurtransferase: DV707_11915.
  Deamino-NAD+ => NAD+. ATP + Deamino-NAD+ + Ammonia <=> AMP + Diphosphate + NAD+ (R00189, EC 6.3.1.5). Catalysed by NAD+ synthase: DV707_14200, DV707_14310.
  6-(Hydroxymethyl)-7,8-dihydropterin => Dihydropteroate. 6-(Hydroxymethyl)-7,8-dihydropterin + 4-Aminobenzoate <=> Dihydropteroate + H2O (R03066, EC 2.5.1.15). Catalysed by dihydropteroate synthase: folP (DV707_08175).
  6-Hydroxymethyl-7,8-dihydropterin diphosphate => Dihydropteroate. 6-Hydroxymethyl-7,8-dihydropterin diphosphate + 4-Aminobenzoate <=> Diphosphate + Dihydropteroate (R03067, EC 2.5.1.15). Catalysed by dihydropteroate synthase: folP.
  Dihydrofolate <=> Tetrahydrofolate. Tetrahydrofolate + NAD+ <=> Dihydrofolate + NADH + H+ (R00936, EC 1.5.1.3). Catalysed by dihydrofolate reductase: DV707_10035, DV707_16010.
  Dihydrofolate <=> Tetrahydrofolate. Tetrahydrofolate + NADP+ <=> Dihydrofolate + NADPH + H+ (R00939, EC 1.5.1.3). Catalysed by dihydrofolate reductase: DV707_10035, DV707_16010.
  UDP-glucose => UDP-glucuronate. UDP-glucose + H2O + 2 NAD+ <=> UDP-glucuronate + 2 NADH + 2 H+ (R00286, EC 1.1.1.22). Catalysed by UDPglucose 6-dehydrogenase: DV707_06825.
  L-Gulonate => L-Gulono-1,4-lactone. L-Gulono-1,4-lactone + H2O <=> L-Gulonate (R02933, EC 3.1.1.17). Catalysed by gluconolactonase: DV707_16910.
  L-Tyrosine => Tyramine. L-Tyrosine <=> Tyramine + CO2 (R00736, EC 4.1.1.25). Catalysed by tyrosine decarboxylase / aspartate 1-decarboxylase: mfnA.
  3-Aminopropanal => beta-Alanine. 3-Aminopropanal + NAD+ + H2O <=> beta-Alanine + NADH + H+ (R00904, EC 1.2.1.3). Catalysed by aldehyde dehydrogenase (NAD+): DV707_09170, DV707_09485, DV707_14055, DV707_16300.
  Dihydrolipoylprotein => Enzyme N6-(dihydrolipoyl)lysine. Dihydrolipoylprotein + Lipoyl-carrier protein E2 <=> Glycine cleavage system H + Enzyme N6-(dihydrolipoyl)lysine (R12432, EC 2.3.1.204). Catalysed by lipoyl-[GcvH]:protein N-lipoyltransferase: DV707_14335.
  2-Methyl-6-solanyl-1,4-benzoquinol => Plastoquinol-9. S-Adenosyl-L-methionine + 2-Methyl-6-solanyl-1,4-benzoquinol <=> S-Adenosyl-L-homocysteine + Plastoquinol-9 (R10709, EC 2.1.1.295). Catalysed by MPBQ/MSBQ methyltransferase: DV707_17885.
  D-Ribose 5-phosphate + D-Glyceraldehyde 3-phosphate + L-Glutamine => Pyridoxal phosphate. D-Ribose 5-phosphate + D-Glyceraldehyde 3-phosphate + L-Glutamine <=> Pyridoxal phosphate + L-Glutamate + 3 H2O + Orthophosphate (R10089, EC 4.3.3.6). Catalysed by pyridoxal 5'-phosphate synthase pdxS subunit: DV707_03750; pyridoxal 5'-phosphate synthase pdxT subunit: DV707_14155.
  2-Methyl-6-phytylquinol => 2,3-Dimethyl-5-phytylquinol. 2-Methyl-6-phytylquinol + S-Adenosyl-L-methionine <=> 2,3-Dimethyl-5-phytylquinol + S-Adenosyl-L-homocysteine (R07501, EC 2.1.1.295). Catalysed by MPBQ/MSBQ methyltransferase: DV707_17885.
  Heme => Heme O. Heme + H2O + trans,trans-Farnesyl diphosphate <=> Heme O + Diphosphate (R07411, EC 2.5.1.141). Catalysed by heme o synthase: cyoE (DV707_11075).
  Heme O => Heme A. Heme O + H2O + 2 Acceptor <=> Heme A + 2 Reduced acceptor (R07412, EC 1.17.99.9). Catalysed by heme a synthase: DV707_03830.
  7,8-Dihydroneopterin 3'-triphosphate => 6-Pyruvoyltetrahydropterin. 7,8-Dihydroneopterin 3'-triphosphate <=> 6-Pyruvoyltetrahydropterin + Triphosphate (R04286, EC 4.2.3.12). Catalysed by 6-pyruvoyltetrahydropterin/6-carboxytetrahydropterin synthase: DV707_16330.
  4-Methyl-5-(2-phosphooxyethyl)thiazole + 4-Amino-5-hydroxymethyl-2-methylpyrimidine diphosphate => Thiamin monophosphate. 4-Amino-5-hydroxymethyl-2-methylpyrimidine diphosphate + 4-Methyl-5-(2-phosphooxyethyl)thiazole <=> Diphosphate + Thiamin monophosphate (R03223, EC 2.5.1.3). Catalysed by hydroxymethylpyrimidine kinase / phosphomethylpyrimidine kinase / thiamine-phosphate diphosphorylase: thiD.
  NAD+ => NADP+. ATP + NAD+ <=> ADP + NADP+ (R00104, EC 2.7.1.23). Catalysed by NAD+ kinase: DV707_03625, DV707_11635.
  Dihydrofolate <=> Folate. Dihydrofolate + NAD+ <=> Folate + NADH + H+ (R02235, EC 1.5.1.3). Catalysed by dihydrofolate reductase: DV707_10035, DV707_16010.
  Folate => Tetrahydrofolate. Tetrahydrofolate + 2 NAD+ <=> Folate + 2 NADH + 2 H+ (R00937, EC 1.5.1.3). Catalysed by dihydrofolate reductase: DV707_10035, DV707_16010.
  Folate => Tetrahydrofolate. Tetrahydrofolate + 2 NADP+ <=> Folate + 2 NADPH + 2 H+ (R00940, EC 1.5.1.3). Catalysed by dihydrofolate reductase: DV707_10035, DV707_16010.
  Dihydrofolate <=> Folate. Dihydrofolate + NADP+ <=> Folate + NADPH + H+ (R02236, EC 1.5.1.3). Catalysed by dihydrofolate reductase: DV707_10035, DV707_16010.
  Thiamine => 5-(2-Hydroxyethyl)-4-methylthiazole + 4-Amino-5-hydroxymethyl-2-methylpyrimidine. Thiamine + H2O <=> 4-Amino-5-hydroxymethyl-2-methylpyrimidine + 5-(2-Hydroxyethyl)-4-methylthiazole + H+ (R02133, EC 3.5.99.2). Catalysed by thiaminase (transcriptional activator TenA): tenA (DV707_08690).
  4-Amino-5-hydroxymethyl-2-methylpyrimidine => 4-Amino-2-methyl-5-(phosphooxymethyl)pyrimidine. ATP + 4-Amino-5-hydroxymethyl-2-methylpyrimidine <=> ADP + 4-Amino-2-methyl-5-(phosphooxymethyl)pyrimidine (R03471, EC 2.7.1.49). Catalysed by hydroxymethylpyrimidine kinase / phosphomethylpyrimidine kinase / thiamine-phosphate diphosphorylase: thiD.
  Enzyme N6-(dihydrolipoyl)lysine <=> Enzyme N6-(lipoyl)lysine. Enzyme N6-(dihydrolipoyl)lysine + NAD+ <=> Enzyme N6-(lipoyl)lysine + NADH + H+ (R07618, EC 1.8.1.4). Catalysed by dihydrolipoyl dehydrogenase: lpdA (DV707_07840), lpdA (DV707_14765).
  L-Methionine => S-Adenosyl-L-methionine. Orthophosphate + Diphosphate + S-Adenosyl-L-methionine <=> ATP + L-Methionine + H2O (R00177, EC 2.5.1.6). Catalysed by S-adenosylmethionine synthetase: DV707_04030, DV707_11920.
  Nicotinate => Nicotinate D-ribonucleotide. Nicotinate D-ribonucleotide + Diphosphate + ADP + Orthophosphate <=> Nicotinate + 5-Phospho-alpha-D-ribose 1-diphosphate + ATP + H2O + H+ (R01724, EC 6.3.4.21). Catalysed by nicotinate phosphoribosyltransferase: DV707_14355.
  Cob(I)alamin => Cobamide coenzyme. ATP + Cob(I)alamin <=> Triphosphate + Cobamide coenzyme (R01492, EC 2.5.1.17). Catalysed by cob(I)alamin adenosyltransferase: DV707_03315; cob(I)alamin adenosyltransferase: DV707_12620.
  L-Cysteine => [Enzyme]-S-sulfanylcysteine. [Enzyme]-cysteine + L-Cysteine <=> [Enzyme]-S-sulfanylcysteine + L-Alanine (R07460, EC 2.8.1.7). Catalysed by cysteine desulfurase: DV707_13105.
  Octanoic acid => [Lipoyl-carrier protein E2]-N6-octanoyl-L-lysine. ATP + Octanoic acid + Lipoyl-carrier protein E2 <=> [Lipoyl-carrier protein E2]-N6-octanoyl-L-lysine + AMP + Diphosphate (R12429, EC 6.3.1.20). Catalysed by lipoate---protein ligase: DV707_12410.
  7,8-Dihydrobiopterin => Tetrahydrobiopterin. Tetrahydrobiopterin + NADP+ <=> 7,8-Dihydrobiopterin + NADPH + H+ (R11765, EC 1.5.1.3). Catalysed by dihydrofolate reductase: DV707_10035, DV707_16010.

[Modules complete in this genome]
  Adenine ribonucleotide biosynthesis, IMP => ADP,ATP (M00049)
  De novo pyrimidine biosynthesis, glutamine (+ PRPP) => UMP (M00051)
  Pyrimidine ribonucleotide biosynthesis, UMP => UDP/UTP,CDP/CTP (M00052)
  C1-unit interconversion, prokaryotes (M00140)
  Heme biosynthesis, archaea, siroheme => heme (M00847)
  Molybdenum cofactor biosynthesis, GTP => molybdenum cofactor (M00880)
  Coenzyme A biosynthesis, archaea, 2-oxoisovalerate => 4-phosphopantoate => CoA (M00914)
  Pyridoxal phosphate biosynthesis, R5P + glyceraldehyde-3P + glutamine => pyridoxal-P (M00916)
